One subsystem of filtered-Reactions.tbl (DriesClose/Validation-PaRMMoSaHN), a genome-scale metabolic model of an organism or community that the file does not name: 3 reactions and 1 gene.

1. L-Leucine:2-oxoglutarate aminotransferase, EC 2.6.1.42
   2-Oxoglutarate + L-Leucine ⇌ L-Glutamate + 4MOP  (cytosol)
   Genes: HFBJIN_05660
   KEGG R01090; MetaNetX MNXR96229

2. L-Valine:2-oxoglutarate aminotransferase, EC 2.6.1.42
   2-Oxoglutarate + L-Valine ⇌ L-Glutamate + 3-Methyl-2-oxobutanoate  (cytosol)
   Genes: HFBJIN_05660
   KEGG R01214; MetaNetX MNXR96230

3. L-Isoleucine:2-oxoglutarate aminotransferase, EC 2.6.1.42
   2-Oxoglutarate + L-Isoleucine ⇌ L-Glutamate + 3MOP  (cytosol)
   Genes: HFBJIN_05660
   KEGG R02199; MetaNetX MNXR96228

Subsystem: L-valine degradation III (oxidative Stickland reaction)